MegaModel for ASV10516 from 3 GCFs (ModelSEED/ProjectNotebooks): genome-scale metabolic model of an organism or community that the file does not name
File ASV10516;seqs=64;samples=3.xml in the GitHub repository ModelSEED/ProjectNotebooks.

The model has 1083 reactions, 1018 metabolites and 720 genes. Metabolites by compartment: cytosol 902, extracellular space 116.
The model file names no subsystems; reactions are grouped by the subsystem or pathway that their identifiers have in BiGG, VMH, KEGG or MetaCyc, so a group may be only a fragment of its pathway.

Subsystems (reactions, genes):
- Exchange/demand reaction: 125, 101
- Glycerophospholipid metabolism: 113, 11
- Cofactor and Prosthetic Group Biosynthesis: 79, 69
- Transport: 65, 68
- Transport, extracellular: 63, 41
- Nucleotide Salvage Pathway: 47, 33
- Cell wall biosynthesis: 36, 4
- Alternate Carbon Metabolism: 33, 39
- Fatty acid synthesis: 31, 23
- Valine, leucine, and isoleucine metabolism: 29, 30
- Cell Envelope Biosynthesis: 28, 24
- Arginine and proline metabolism: 23, 29
- Glycolysis / Gluconeogenesis: 22, 33
- Membrane Lipid Metabolism: 20, 13
- Purine and Pyrimidine Biosynthesis: 20, 21
- Oxidative Phosphorylation: 17, 28
- Peptide metabolism: 15, 6
- Tyrosine, Tryptophan, and Phenylalanine Metabolism: 15, 20
- Citric Acid Cycle: 14, 8
- Pentose phosphate pathway: 14, 11
- Histidine metabolism: 13, 17
- Folate Metabolism: 11, 11
- Pyruvate metabolism: 10, 21
- Methionine and cysteine metabolism: 9, 11
- Butanoate metabolism: 8, 12
- Methionine Metabolism: 8, 7
- Reactions with no subsystem: 8, 9
- Threonine and Lysine Metabolism: 8, 8
- Terpenoid backbone biosynthesis: 8, 4
- Nitrogen metabolism: 6, 7
- Cysteine Metabolism: 6, 13
- Starch and sucrose metabolism: 6, 3
- Alanine and Aspartate Metabolism: 5, 8
- Inorganic Ion Transport and Metabolism: 5, 1
- Sulfur metabolism: 5, 4
- Glutamate metabolism: 5, 9
- Purine catabolism: 4, 6
- Amino Acid Metabolism: 4, 6
- Glycine, serine, alanine, and threonine metabolism: 4, 5
- Valine, leucine and isoleucine degradation: 4, 12
- Glycine and Serine Metabolism: 4, 5
- Peptidoglycan Metabolism: 4, 4
- Glyoxylate and dicarboxylate metabolism: 4, 7
- NAD Metabolism: 4, 4
- beta-Alanine metabolism: 3, 5
- Nucleotide Metabolism: 3, 4
- Purine metabolism: 3, 4
- Ubiquinone and other terpenoid-quinone biosynthesis: 3, 3
- Squalene and cholesterol synthesis: 3, 3
- COA SYNTHESIS: 3, 4
- Heme synthesis: 3, 4
- Cholesterol metabolism: 3, 3
- Galactose metabolism: 3, 3
- Inositol phosphate metabolism: 3, 2
- Vitamin B12 metabolism: 3, 4
- TETRAHYDROBIOPTERIN METABOLISM: 3, 1
- Aminobenzoate degradation: 2, 2
- Propanoate metabolism: 2, 11
- Aminosugars metabolism: 2, 2
- Thiamine metabolism: 2, 2
- Other Amino Acid Metabolism: 2, 2
- Respiration: 2, 7
- Glycine, serine and threonine metabolism: 2, 2
- Nucleotide interconversion: 2, 2
- Folate biosynthesis: 2, 2
- Riboflavin metabolism: 2, 2
- Fructose and mannose metabolism: 2, 2
- Teichoic acid biosynthesis: 2, 1
- Purine synthesis: 2, 2
- Glutathione metabolism: 2, 1
- Methylglyoxal Metabolism: 2, 2
- Ascorbate and aldarate metabolism: 2, 1
- Amino acids and related molecules: 2, 5
- Anaplerotic Reactions: 2, 2
- Tyrosine metabolism: 2, 1
- Vitamin B6 metabolism: 2, 1
- ROS Detoxification: 2, 4
- Aminosugar metabolism: 2, 1
- Citrate cycle (TCA cycle): 2, 1
- Carbon fixation pathways in prokaryotes: 1, 4
- Pentose and glucuronate interconversions: 1, 3
- Carbohydrate Metabolism: 1, 1
- Energy Production and Conversion: 1, 5
- Fatty Acid Degradation: 1, 5
- Lipids: 1, 5
- Pyruvate Met: 1, 1
- Phenylalanine, tyrosine and tryptophan biosynthesis: 1, 2
- Alternate Carbon and Nitrogen source, Amines and Polyamines Metabolism: 1, 1
- Biotin metabolism: 1, 3
- Membrane bioenergetics: 1, 5
- Redox Metabolism: 1, 5
- Coenzymes and prosthetic groups: 1, 0
- Vitamins and Cofactor Biosynthesis: 1, 1
- Fatty acid activation: 1, 11
- Methane metabolism: 1, 2
- Porphyrin and chlorophyll metabolism: 1, 1
- One carbon pool by folate: 1, 2
- N-Glycan biosynthesis: 1, 1
- Peptidoglycan biosynthesis: 1, 2
- Alternate Carbon and Nitrogen source, Dipeptide Metabolism: 1, 6
- Central Metabolism: 1, 1
- Lysine metabolism: 1, 0
- Phenylalanine metabolism: 1, 1
- Pyrimidine catabolism: 1, 1
- Inositol Metabolism: 1, 1
- Nucleotides and nucleic acids: 1, 1
- Nicotinate and nicotinamide metabolism: 1, 1
- Pyrimidine synthesis: 1, 1
- Aromatic Compounds Degradation, B Ketoadipate pathway: 1, 1
- Gluconeogenesis: 1, 1
- CoA Biosynthesis: 1, 1
- LIPOATE METABOLISM: 1, 1
- Nucleotides: 1, 2
- PEP-dependent transporter: 1, 1
- Lipopolysaccharide biosynthesis: 1, 1
- Cofactor and Prosthetic Group Metabolism: 1, 1
- Tryptophan metabolism: 1, 2
- UREA CYCLE: 1, 6